1196177.3 (emmamglass/PATHGENN): Fructose and mannose metabolism
Organism: Listeria monocytogenes serotype 1/2a str. 95-0093
17 reactions and 66 genes.
The model file names no subsystems; reactions are grouped by the subsystem or pathway that their identifiers have in BiGG, VMH, KEGG or MetaCyc, so a group may be only a fragment of its pathway.
Identifiers like lmo:lmo0782 are KEGG genes, often of other species, which seem to stand in for this genome's matching genes.

1. Protein-N(pai)-phosphohistidine:sugar N(pai)-phosphotransferase (rxn15351_c), EC 2.7.1.69
   beta-D-Mannose + Protein N-pros-phosphohistidine <=> D-mannose-6-phosphate + Protein histidine  (cytosol)
   Genes: lmo:lmo0782 or lmo:lmo0781 or lmn:LM5578_2199 or lmo:lmo0098 or lzh:D1B17_12095 or lmo:lmo0097 or stea:C0679_01790 or brb:EH207_09350 or bcir:C2I06_15495 or lmn:LM5578_3001 or lje:BUE77_05605 or lmn:LM5578_2998 or lmo:lmo0023 or lmo:lmo0784 or bcl:ABC4073 or lmo:lmo0096

2. D-Mannose 6-phosphate 1,6-phosphomutase (rxn32754_c), EC 5.4.2.8
   D-Mannose1-phosphate <=> D-mannose-6-phosphate  (cytosol)
   Genes: lmom:IJ09_06005 or lmf:LMOf2365_1901

3. D-mannose-6-phosphate aldose-ketose-isomerase (rxn32684_c), EC 5.3.1.8
   D-mannose-6-phosphate <=> 6-O-phosphonato-beta-D-fructofuranose  (cytosol)
   Genes: lmn:LM5578_2313 or obt:OPIT5_14900

4. ATP:D-fructose 6-phosphotransferase (rxn32658_c), EC 2.7.1.1, 2.7.1.4
   ATP + D-Fructose <=> ADP + H+ + 6-O-phosphonato-beta-D-fructofuranose  (cytosol)
   Genes: lmo:lmo0813

5. Protein-N(pai)-phosphohistidine:sugar N(pai)-phosphotransferase (rxn06224_c), EC 2.7.1.69
   D-Mannitol + Protein N-pros-phosphohistidine <=> 1-O-phosphonato-D-mannitol + Protein histidine  (cytosol)
   Genes: dat:HRM2_08670 or lmo:lmo2797 or lmo:lmo2799

6. Protein-N(pai)-phosphohistidine:sugar N(pai)-phosphotransferase (rxn06348_c), EC 2.7.1.69
   D-Fructose + Protein N-pros-phosphohistidine <=> D-fructose-1-phosphate + Protein histidine  (cytosol)
   Genes: lmn:LM5578_2340 or lmn:LM5578_0432 or lmn:LM5578_2533 or lmo:lmo0399 or lmn:LM5578_0459 or lmn:LM5578_0126 or tit:Thit_2024 or lmo:lmo0400 or lmo:lmo0631 or lmn:LM5578_2338 or gwc:GWCH70_3394 or lmo:lmo0427 or lmo:lmo2136 or lmn:LM5578_0461 or lmn:LM5578_0392 or lmo:lmo0358

7. D-Fructose 1-phosphate D-glyceraldehyde-3-phosphate-lyase (rxn38459_c), EC 4.1.2.13
   D-fructose-1-phosphate <=> D-Glyceraldehyde + Glycerone-phosphate  (cytosol)
   Genes: lmo:lmo2133 or lmo:lmo2134 or lmn:LM5578_0394

8. L-Rhamnulose-1-phosphate lactaldehyde-lyase (rxn01621_c), EC 4.1.2.19
   L-Rhamnulose 1-phosphate <=> L-Lactaldehyde + Glycerone-phosphate  (cytosol)
   Genes: lmn:LM5578_0011

9. L-Fuculose-1-Phosphate Lactaldehyde-Lyase (rxn31851_c), EC 4.1.2.17
   L-Fuculose1-phosphate <=> Glycerone-phosphate + L-Lactaldehyde  (cytosol)
   Genes: lmn:LM5578_2296

10. Fructose-1-Phosphate Kinase (rxn30019_c), EC 2.7.1.56
   ATP + D-fructose-1-phosphate <=> ADP + H+ + D-fructose-1,6-bisphosphate  (cytosol)
   Genes: lmn:LM5578_2297 or lmn:LM5578_2534

11. Protein-N(pai)-phosphohistidine:sugar N(pai)-phosphotransferase (rxn06983_c), EC 2.7.1.69
   Sorbitol + Protein N-pros-phosphohistidine <=> D-mannitol-1-phosphate + Protein histidine  (cytosol)
   Genes: lmo:lmo0542 or lmo:lmo0544 or lmo:lmo0543

12. D-Glucitol:NAD+ 2-oxidoreductase (rxn00634_c), EC 1.1.1.124, 1.1.1.138, 1.1.1.14
   Sorbitol + NAD <=> D-Fructose + NADH + H+  (cytosol)
   Genes: lmn:LM5578_0529 or lmn:LM5578_0196 or lmo:lmo2663

13. beta-D-Fructan fructohydrolase (rxn15088_c), EC 3.2.1.80
   Levan + H2O <=> D-Fructose  (cytosol)
   Genes: lpap:LBPC_0342 or lmal:LM596_10215 or lca:LSEI_0564 or cpat:CLPA_c07400

14. D-Allose-6-Phosphate Aldose-Ketose-Isomerase (rxn08113_c), EC 5.3.1.-
   D-Allose 6-phosphate <=> Allulose 6-phosphate  (cytosol)
   Genes: lmn:LM5578_0521 or lmom:IJ09_11365 or lmo:lmo0345 or lmo:lmo2662 or lmn:LM5578_0816 or twi:Thewi_0157

15. L-Rhamnose ketol-isomerase (rxn15338_c), EC 5.3.1.14
   alpha-L-Rhamnose <=> L-Rhamnulose  (cytosol)
   Genes: lmn:LM5578_0010

16. ATP:L-rhamnulose 1-phosphotransferase (rxn02161_c), EC 2.7.1.5
   ATP + L-Rhamnulose <=> ADP + H+ + L-Rhamnulose 1-phosphate  (cytosol)
   Genes: lmn:LM5578_0009

17. Mannose-1-Phosphate Guanylyltransferase (rxn33633_c), EC 2.7.7.13
   GTP + D-Mannose1-phosphate => PPi + GDP-mannose  (cytosol)
   Genes: ful:C4N20_04100

Genes: lmo:lmo0782, lmo:lmo0781, lmn:LM5578_2199, lmo:lmo0098, lzh:D1B17_12095, lmo:lmo0097, stea:C0679_01790, brb:EH207_09350, bcir:C2I06_15495, lmn:LM5578_3001, lje:BUE77_05605, lmn:LM5578_2998, lmo:lmo0023, lmo:lmo0784, bcl:ABC4073, lmo:lmo0096, lmn:LM5578_0529, lmn:LM5578_0196, lmo:lmo2663, lmn:LM5578_0011, lmn:LM5578_0521, lmom:IJ09_11365, lmo:lmo0345, lmo:lmo2662, lmn:LM5578_0816, twi:Thewi_0157, lmn:LM5578_2296, dat:HRM2_08670, lmo:lmo2797, lmo:lmo2799, lmom:IJ09_06005, lmf:LMOf2365_1901, lmn:LM5578_0010, lmn:LM5578_2340, lmn:LM5578_0432, lmn:LM5578_2533, lmo:lmo0399, lmn:LM5578_0459, lmn:LM5578_0126, tit:Thit_2024, lmo:lmo0400, lmo:lmo0631, lmn:LM5578_2338, gwc:GWCH70_3394, lmo:lmo0427, lmo:lmo2136, lmn:LM5578_0461, lmn:LM5578_0392, lmo:lmo0358, lmn:LM5578_2313, obt:OPIT5_14900, lmo:lmo0542, lmo:lmo0544, lmo:lmo0543, lpap:LBPC_0342, lmal:LM596_10215, lca:LSEI_0564, cpat:CLPA_c07400, lmo:lmo2133, lmo:lmo2134, lmn:LM5578_0394, lmn:LM5578_2297, lmn:LM5578_2534, lmn:LM5578_0009, lmo:lmo0813, ful:C4N20_04100